Metabolic pathways - Paralichthys olivaceus (Japanese flounder) (part 7 of 13)
KEGG pathway pov01100
Organism: Paralichthys olivaceus (Japanese flounder) (Eukaryotes > Animals > Fishes > other Teleostei)
Genes are placed on KEGG's reference pathway by orthology. The organism may not use every step.

Further reactions:
* Oxaloacetate <=> L-Aspartate. L-Aspartate + 2-Oxoglutarate <=> Oxaloacetate + L-Glutamate (R00355, EC 2.6.1.1). Catalysed by aspartate aminotransferase, cytoplasmic: got1l1, 109640190, got1; aspartate aminotransferase, mitochondrial: got2b.
* Pyruvate <=> L-Alanine. L-Alanine + 2-Oxoglutarate <=> Pyruvate + L-Glutamate (R00258, EC 2.6.1.2). Catalysed by alanine transaminase: 109629698, 109639199, 109646015, gpt (109646739).
* L-Glutamate <=> N-Acetyl-L-glutamate. Acetyl-CoA + L-Glutamate <=> CoA + N-Acetyl-L-glutamate (R00259, EC 2.3.1.1). Catalysed by N-acetylglutamate synthase: nags (109641415).
* 7,8-Dihydroneopterin 3'-triphosphate <=> 6-Carboxy-5,6,7,8-tetrahydropterin. 7,8-Dihydroneopterin 3'-triphosphate + H2O <=> 6-Carboxy-5,6,7,8-tetrahydropterin + Acetaldehyde + Triphosphate (R09959, EC 4.1.2.50). Catalysed by 6-pyruvoyltetrahydropterin/6-carboxytetrahydropterin synthase: pts.
* Acetate <=> Acetyl-CoA. ATP + Acetate + CoA <=> AMP + Diphosphate + Acetyl-CoA (R00235, EC 6.2.1.1). Catalysed by acetyl-CoA synthetase: 109635727, 109636181, acss2l (109637972).
* L-Gulonate <=> L-Gulono-1,4-lactone. L-Gulono-1,4-lactone + H2O <=> L-Gulonate (R02933, EC 3.1.1.17). Catalysed by gluconolactonase: rgn (109642802).
* 2-Oxo-3-hydroxy-4-phosphobutanoate <=> O-Phospho-4-hydroxy-L-threonine. O-Phospho-4-hydroxy-L-threonine + 2-Oxoglutarate <=> 2-Oxo-3-hydroxy-4-phosphobutanoate + L-Glutamate (R05085, EC 2.6.1.52). Catalysed by phosphoserine aminotransferase: psat1.
* Pyridoxine phosphate <=> Pyridoxal phosphate. Pyridoxine phosphate + Oxygen <=> Hydrogen peroxide + Pyridoxal phosphate (R00278, EC 1.4.3.5). Catalysed by pyridoxamine 5'-phosphate oxidase: pnpo (109645259).
* Thiamin monophosphate <=> Thiamine. Thiamin monophosphate + H2O <=> Thiamine + Orthophosphate (R02135, EC 3.1.3.1, 3.1.3.2). Catalysed by alkaline phosphatase: alp3, alpl, alpi.1, alpi.2; low molecular weight phosphotyrosine protein phosphatase: acp1 (109635958).
* Thiamine <=> Thiamin diphosphate. ATP + Thiamine <=> AMP + Thiamin diphosphate (R00619, EC 2.7.6.2). Catalysed by thiamine pyrophosphokinase: tpk1 (109629661).
* L-Tryptophan <=> Tryptamine. L-Tryptophan <=> Tryptamine + CO2 (R00685, EC 4.1.1.105, 4.1.1.28). Catalysed by aromatic-L-amino-acid/L-tryptophan decarboxylase: ddc.
* 17alpha-Hydroxypregnenolone <=> 17alpha-Hydroxyprogesterone. 17alpha-Hydroxypregnenolone + NAD+ <=> 17alpha-Hydroxyprogesterone + NADH + H+ (R03327, EC 1.1.1.145, 5.3.3.1). Catalysed by 3beta-hydroxy-Delta5-steroid dehydrogenase / steroid Delta-isomerase: hsd3b1.
* 17alpha-Hydroxyprogesterone <=> 5alpha-Pregnan-17alpha-ol-3,20-dione. 5alpha-Pregnan-17alpha-ol-3,20-dione + NADP+ <=> 17alpha-Hydroxyprogesterone + NADPH + H+ (R13215, EC 1.3.1.22). Catalysed by 3-oxo-5-alpha-steroid 4-dehydrogenase 1: srd5a1.
* Androstan-3alpha,17beta-diol <=> Dihydrotestosterone. Androstan-3alpha,17beta-diol + NAD+ <=> Dihydrotestosterone + NADH + H+ (R04330, EC 1.1.1.-). Catalysed by 11-cis-retinol dehydrogenase / 3alpha-hydroxysteroid dehydrogenase: rdh5 (109635450).
* 2-trans,6-trans-Farnesal <=> Farnesoic acid. 2-trans,6-trans-Farnesal + NAD+ + H2O <=> Farnesoic acid + NADH + H+ (R08146, EC 1.2.1.3). Catalysed by aldehyde dehydrogenase (NAD+): aldh2, aldh3a2b, 109640111, 109640120, aldh16a1.
* L-Threonine <=> 2-Oxobutanoate. L-Threonine <=> 2-Oxobutanoate + Ammonia (R00996, EC 4.3.1.19). Catalysed by threonine dehydratase: 109632013; L-serine/L-threonine ammonia-lyase: sdsl, sds.
* L-Cystathionine <=> L-Cysteine. L-Cystathionine + H2O <=> L-Cysteine + Ammonia + 2-Oxobutanoate (R01001, EC 4.4.1.1). Catalysed by cystathionine gamma-lyase: cth (109625800).
* L-Tyrosine <=> Tyramine. L-Tyrosine <=> Tyramine + CO2 (R00736, EC 4.1.1.28). Catalysed by aromatic-L-amino-acid/L-tryptophan decarboxylase: ddc.
* Ammonia <=> L-Glutamine. ATP + L-Glutamate + Ammonia <=> ADP + Orthophosphate + L-Glutamine (R00253, EC 6.3.1.2). Catalysed by glutamine synthetase: glulb (109625787), glula (109640162), 109640319.
* (2R)-3-Sulfolactate <=> 3-Sulfopyruvate. (2R)-3-Sulfolactate + NAD+ <=> 3-Sulfopyruvate + NADH + H+ (R07136, EC 1.1.1.37). Catalysed by malate dehydrogenase: mdh1ab, 109644381; malate dehydrogenase: mdh2.
* N-Acetylornithine <=> L-Ornithine. N-Acetylornithine + H2O <=> Acetate + L-Ornithine (R00669, EC 3.5.1.14). Catalysed by aminoacylase: acy1 (109638451).
* L-Aspartate <=> beta-Alanine. L-Aspartate <=> beta-Alanine + CO2 (R00489, EC 4.1.1.11, 4.1.1.15). Catalysed by glutamate decarboxylase: gad1, 109637556, gad2; sulfinoalanine decarboxylase / aspartate 1-decarboxylase: csad (109635306).
* Acetoacetate <=> (R)-3-Hydroxybutanoate. (R)-3-Hydroxybutanoate + NAD+ <=> Acetoacetate + NADH + H+ (R01361, EC 1.1.1.30). Catalysed by 3-hydroxybutyrate dehydrogenase: bdh1 (109629667).
* Spermine <=> 3-Aminopropanal. Spermine + Oxygen + H2O <=> Spermidine + 3-Aminopropanal + Hydrogen peroxide (R09076, EC 1.5.3.16). Catalysed by spermine oxidase: smox (109637856).
* 3-Aminopropanal <=> beta-Alanine. 3-Aminopropanal + NAD+ + H2O <=> beta-Alanine + NADH + H+ (R00904, EC 1.2.1.3, 1.2.1.5). Catalysed by aldehyde dehydrogenase (NAD+): aldh2, aldh3a2b, 109640111, 109640120, aldh16a1; aldehyde dehydrogenase (NAD(P)+): aldh3b4 (109638218), 109641949, aldh3b1 (109642851); aldehyde dehydrogenase family 9 member A1: aldh9a1a.1, aldh9a1b; aldehyde dehydrogenase family 7 member A1: aldh7a1.
* dTDP-glucose <=> dTDP-4-oxo-6-deoxy-D-glucose. dTDP-glucose <=> dTDP-4-oxo-6-deoxy-D-glucose + H2O (R06513, EC 4.2.1.46). Catalysed by dTDP-glucose 4,6-dehydratase: tgds (109640102).
* N-Acetyl-alpha-D-galactosamine 1-phosphate <=> UDP-N-acetyl-D-galactosamine. UTP + N-Acetyl-alpha-D-galactosamine 1-phosphate <=> Diphosphate + UDP-N-acetyl-D-galactosamine (R10183, EC 2.7.7.83). Catalysed by UDP-N-acetylglucosamine/UDP-N-acetylgalactosamine diphosphorylase: uap1, uap1l1.
* Glycerone <=> Glycerone phosphate. ATP + Glycerone <=> ADP + Glycerone phosphate (R01011, EC 2.7.1.29). Catalysed by triose/dihydroxyacetone kinase / FAD-AMP lyase (cyclizing): tkfc (109646508).
* (S)-Malate <=> Pyruvate + CO2. (S)-Malate + NADP+ <=> Pyruvate + CO2 + NADPH + H+ (R00216, EC 1.1.1.40). Catalysed by malate dehydrogenase (oxaloacetate-decarboxylating)(NADP+): me3 (109631392), me1 (109631963).
* Sulfate <=> Adenylyl sulfate. ATP + Sulfate <=> Diphosphate + Adenylyl sulfate (R00529, EC 2.7.7.4). Catalysed by 3'-phosphoadenosine 5'-phosphosulfate synthase: 109635483, papss1 (109638307).
* Adenylyl sulfate <=> 3'-Phosphoadenylyl sulfate. ATP + Adenylyl sulfate <=> ADP + 3'-Phosphoadenylyl sulfate (R00509, EC 2.7.1.25). Catalysed by 3'-phosphoadenosine 5'-phosphosulfate synthase: 109635483, papss1.
* 2,5-Dioxopentanoate <=> 2-Oxoglutarate. 2,5-Dioxopentanoate + NADP+ + H2O <=> 2-Oxoglutarate + NADPH + H+ (R00264, EC 1.2.1.3). Catalysed by aldehyde dehydrogenase (NAD+): aldh2, aldh3a2b, 109640111, 109640120, aldh16a1.
* Phenylpyruvate <=> L-Phenylalanine. L-Phenylalanine + 2-Oxoglutarate <=> Phenylpyruvate + L-Glutamate (R00694, EC 2.6.1.1, 2.6.1.5). Catalysed by tyrosine aminotransferase: tat; aspartate aminotransferase, cytoplasmic: got1l1, 109640190, got1; aspartate aminotransferase, mitochondrial: got2b.
* L-Glutamate 5-semialdehyde <=> L-Glutamate. L-Glutamate 5-semialdehyde + NADP+ + H2O <=> L-Glutamate + NADPH + H+ (R13148, EC 1.2.1.88). Catalysed by 1-pyrroline-5-carboxylate dehydrogenase: aldh4a1 (109647690).
* 3-Deoxy-D-glycero-D-galacto-non-2-ulopyranosonate <=> CMP-3-deoxy-D-glycero-D-galacto-non-2-ulopyranosonate. CTP + 3-Deoxy-D-glycero-D-galacto-non-2-ulopyranosonate <=> Diphosphate + CMP-3-deoxy-D-glycero-D-galacto-non-2-ulopyranosonate (R11441, EC 2.7.7.92). Catalysed by N-acylneuraminate/3-deoxy-D-glycero-D-galacto-nononate cytidylyltransferase: cmasa.
* UDP-glucuronate <=> UDP-D-xylose. UDP-glucuronate <=> UDP-D-xylose + CO2 (R01384, EC 4.1.1.35). Catalysed by UDP-glucuronate decarboxylase: uxs1 (109631441).
* N-Acetyl-D-glucosamine <=> N-Acetyl-D-glucosamine 6-phosphate. ATP + N-Acetyl-D-glucosamine <=> ADP + N-Acetyl-D-glucosamine 6-phosphate (R01201, EC 2.7.1.59). Catalysed by N-acetylglucosamine kinase: nagk (109634768).
* L-Ornithine <=> Putrescine. L-Ornithine <=> Putrescine + CO2 (R00670, EC 4.1.1.17). Catalysed by ornithine decarboxylase: 109627976, odc1 (109628143).
* Lc3Cer <=> Paragloboside. UDP-D-galactose + Lc3Cer <=> UDP + Paragloboside (R05977, EC 2.4.1.275, 2.4.1.-). Catalysed by beta-1,4-galactosyltransferase 1: 109629466; beta-1,4-galactosyltransferase 2: b4galt2; beta-1,4-galactosyltransferase 4: b4galt4 (109628818).
* GDP-4-dehydro-6-deoxy-D-mannose <=> GDP-L-fucose. GDP-L-fucose + NADP+ <=> GDP-4-dehydro-6-deoxy-D-mannose + NADPH + H+ (R05692, EC 1.1.1.271). Catalysed by GDP-L-fucose synthase: tsta3 (109639221), 109639395.
* Hexadecanoic acid <=> Palmitoyl-CoA. ATP + Hexadecanoic acid + CoA <=> AMP + Palmitoyl-CoA + Diphosphate (R01280, EC 6.2.1.3). Catalysed by long-chain-fatty-acid---CoA ligase: 109627583, acsl6 (109628795), acsl2 (109633875), acsl3a (109634373), acsl1a (109637812), acsl5 (109642113), acsl3b (109643779), acsl4a (109646479); long-chain-fatty-acid---CoA ligase: acsbg2 (109636666), 109636986.
* Ubiquinone + NADH + H+ => Ubiquinol + NAD+. Ubiquinone + NADH + H+ + 4 H+ <=> Ubiquinol + NAD+ + 4 H+ (R11945, EC 7.1.1.2). Catalysed by NADH-ubiquinone oxidoreductase chain 1: ND1 (808850); NADH-ubiquinone oxidoreductase chain 2: ND2 (808838); NADH-ubiquinone oxidoreductase chain 3: ND3 (808844); NADH-ubiquinone oxidoreductase chain 4: ND4 (808842); NADH-ubiquinone oxidoreductase chain 4L: ND4L (808843); NADH-ubiquinone oxidoreductase chain 5: ND5 (808841); NADH-ubiquinone oxidoreductase chain 6: ND6 (808840); NADH dehydrogenase (ubiquinone) Fe-S protein 1: 109631299, 109640105; NADH dehydrogenase (ubiquinone) Fe-S protein 2: ndufs2 (109637594); NADH dehydrogenase (ubiquinone) Fe-S protein 3: ndufs3 (109642063); NADH dehydrogenase (ubiquinone) Fe-S protein 7: ndufs7 (109636542); NADH dehydrogenase (ubiquinone) Fe-S protein 8: ndufs8b (109624760), ndufs8a (109642996); NADH dehydrogenase (ubiquinone) flavoprotein 1: 109633052, ndufv1 (109638763); NADH dehydrogenase (ubiquinone) flavoprotein 2: ndufv2 (109637418).
* Ubiquinone + Succinate <=> Ubiquinol + Fumarate (R13223, EC 1.3.5.1). Catalysed by succinate dehydrogenase (ubiquinone) flavoprotein subunit: sdha; succinate dehydrogenase (ubiquinone) iron-sulfur subunit: sdhb.
* D-Ribose 5-phosphate <=> 5-Phospho-alpha-D-ribose 1-diphosphate. ATP + D-Ribose 5-phosphate <=> AMP + 5-Phospho-alpha-D-ribose 1-diphosphate (R01049, EC 2.7.6.1). Catalysed by ribose-phosphate pyrophosphokinase: prps1b (109627776), 109645524.
* (Glc)3 (GlcNAc)2 (Man)9 (PP-Dol)1 + Protein asparagine <=> Dolichyl diphosphate + (Glc)3 (GlcNAc)2 (Man)9 (Asn)1. Protein asparagine + G00008 <=> Dolichyl diphosphate + G00009 (R05976, EC 2.4.99.18). Catalysed by dolichyl-diphosphooligosaccharide---protein glycosyltransferase subunit 4: ost4 (109632505); dolichyl-diphosphooligosaccharide---protein glycosyltransferase: stt3a (109628579), stt3b (109639162); dolichyl-diphosphooligosaccharide---protein glycosyltransferase subunit 1 (ribophorin I): rpn1 (109629243); dolichyl-diphosphooligosaccharide---protein glycosyltransferase subunit 2 (ribophorin II): rpn2 (109629207); dolichyl-diphosphooligosaccharide---protein glycosyltransferase subunit DAD1/OST2: dad1 (109641044); dolichyl-diphosphooligosaccharide---protein glycosyltransferase subunit DDOST/WBP1: ddost (109630982).
* ADP + Orthophosphate <=> ATP + H2O. ATP + H2O <=> ADP + Orthophosphate (R00086, EC 3.6.1.15, 3.6.1.5). Catalysed by apyrase: entpd1 (109626952), entpd3 (109632099); nucleoside-triphosphatase: ntpcr (109643302).
* Malonyl-[acyl-carrier protein] + Hexadecanoyl-[acp] <=> 3-Oxostearoyl-[acp]. Hexadecanoyl-[acp] + Malonyl-[acyl-carrier protein] <=> 3-Oxostearoyl-[acp] + Acyl-carrier protein + CO2 (R07762, EC 2.3.1.179, 2.3.1.199). Catalysed by 3-oxoacyl-[acyl-carrier-protein] synthase II: oxsm; elongation of very long chain fatty acids protein 6: elovl6 (109625467), 109645847, 109647966.
* Octanoyl-[acp] <=> Octanoic acid. Octanoyl-[acp] + H2O <=> Acyl-carrier protein + Octanoic acid (R08157, EC 3.1.2.21). Catalysed by medium-chain acyl-[acyl-carrier-protein] hydrolase: olah.
* Decanoyl-[acp] <=> Decanoic acid. Decanoyl-[acp] + H2O <=> Acyl-carrier protein + Decanoic acid (R08158, EC 3.1.2.21). Catalysed by medium-chain acyl-[acyl-carrier-protein] hydrolase: olah.
* Tetradecanoyl-[acp] <=> Tetradecanoic acid. Tetradecanoyl-[acp] + H2O <=> Acyl-carrier protein + Tetradecanoic acid (R08159, EC 3.1.2.14). Catalysed by fatty acid synthase, animal type: fasn.
* Hexadecanoyl-[acp] <=> Hexadecanoic acid. Hexadecanoyl-[acp] + H2O <=> Acyl-carrier protein + Hexadecanoic acid (R01706, EC 2.3.1.85). Catalysed by fatty acid synthase, animal type: fasn.
* Hexadecanoic acid <=> Palmitoyl-CoA. Palmitoyl-CoA + H2O <=> CoA + Hexadecanoic acid (R01274, EC 3.1.2.2, 3.1.2.22). Catalysed by acyl-coenzyme A thioesterase 1/2/4: 109624704, acot20 (109635957), 109646770; palmitoyl-protein thioesterase: ppt1 (109640496); acyl-coenzyme A thioesterase 7: acot7 (109630639).
* Palmitoyl-CoA + Retinol <=> CoA + Retinyl palmitate (R02367, EC 2.3.1.76). Catalysed by diacylglycerol O-acyltransferase 1: dgat1b, dgat1a.
* Links Retinyl palmitate and Hexadecanoic acid + Retinol. Retinyl palmitate + H2O <=> Retinol + Hexadecanoic acid (R02368, EC 3.1.1.-). Catalysed by patatin-like phospholipase domain-containing protein 4: pnpla4 (109640044).
* Retinol <=> Retinal. Retinol + NAD+ <=> Retinal + NADH + H+ (R02124, EC 1.1.1.1, 1.1.1.105). Catalysed by S-(hydroxymethyl)glutathione dehydrogenase / alcohol dehydrogenase: 109626024, 109626035, 109627864, 109628007; all-trans-retinol dehydrogenase (NAD+): sdr16c5a (109647912).
* Retinal <=> Retinoate. Retinal + NAD+ + H2O <=> Retinoate + NADH + H+ (R02123, EC 1.2.1.36). Catalysed by retinal dehydrogenase: aldh1a3 (109624736), aldh1a1 (109633667), aldh1a2 (109636896).
* Retinoate <=> all-trans-4-Hydroxyretinoic acid. Retinoate + [Reduced NADPH---hemoprotein reductase] + Oxygen <=> all-trans-4-Hydroxyretinoic acid + [Oxidized NADPH---hemoprotein reductase] + H2O (R08392, EC 1.14.14.1, 1.14.14.-). Catalysed by cytochrome P450 family 3 subfamily A: 109633951; cytochrome P450 family 26 subfamily A: cyp26a1 (109626586); cytochrome P450 family 26 subfamily B: cyp26b1 (109634943); cytochrome P450 family 26 subfamily C: cyp26c1 (109645155).
* Retinal <=> Retinoate. Retinal + Oxygen + H2O <=> Retinoate + Hydrogen peroxide (R02125, EC 1.2.3.1). Catalysed by aldehyde oxidase: aox5 (109639006), aox6 (109639051).
* Links Retinol and Retinyl ester. Acyl-CoA + Retinol <=> CoA + Retinyl ester (R02366, EC 2.3.1.76). Catalysed by diacylglycerol O-acyltransferase 1: dgat1b, dgat1a.
* Links Retinyl ester and 11-cis-Retinol. Retinyl ester + H2O <=> 11-cis-Retinol + Fatty acid (R08388, EC 3.1.1.64). Catalysed by retinoid isomerohydrolase / lutein isomerase: 109640235, rpe65a (109641398).
* 11-cis-Retinol <=> 11-cis-Retinyl palmitate. Palmitoyl-CoA + 11-cis-Retinol <=> CoA + 11-cis-Retinyl palmitate (R08381, EC 2.3.1.76). Catalysed by diacylglycerol O-acyltransferase 1: dgat1b, dgat1a.
* Retinol <=> Retinal. Retinol + NADP+ <=> Retinal + NADPH + H+ (R08379, EC 1.1.1.300, 1.1.1.-). Catalysed by short-chain dehydrogenase/reductase 3: dhrs3b (109635620); dehydrogenase/reductase SDR family member 4: dhrs4 (109634849); retinol dehydrogenase 8: 109625448, rdh8a (109634347), 109639603; retinol dehydrogenase 13: rdh13 (109627080).
* CoA <=> Acyl-carrier protein. CoA + Apo-[acyl-carrier protein] <=> Adenosine 3',5'-bisphosphate + Acyl-carrier protein (R01625, EC 2.7.8.-). Catalysed by 4'-phosphopantetheinyl transferase: aasdhppt (109630098).
* Acetyl-CoA <=> Malonyl-CoA. Malonyl-CoA <=> Acetyl-CoA + CO2 (R00233, EC 4.1.1.9). Catalysed by malonyl-CoA decarboxylase: mlycd (109623607).
* Malonyl-CoA <=> Very-long-chain 3-oxoacyl-CoA. Very-long-chain acyl-CoA + Malonyl-CoA <=> Very-long-chain 3-oxoacyl-CoA + CO2 + CoA (R10825, EC 2.3.1.199). Catalysed by elongation of very long chain fatty acids protein 6: elovl6, 109645847, 109647966; elongation of very long chain fatty acids protein 5: elovl5 (109629770); elongation of very long chain fatty acids protein 1: elovl1b (109625835), elovl1a (109640212); elongation of very long chain fatty acids protein 4: elovl8b (109625839), elovl4a (109632039), elovl4 (109632469), elovl8a (109641416); elongation of very long chain fatty acids protein 7: elovl7a (109639320).
* Acetoacetyl-CoA <=> Acetoacetate. Succinyl-CoA + Acetoacetate <=> Succinate + Acetoacetyl-CoA (R00410, EC 2.8.3.5). Catalysed by 3-oxoacid CoA-transferase: oxct1a (109639326).
* Acetoacetyl-CoA <=> Acetoacetate. ATP + Acetoacetate + CoA <=> AMP + Diphosphate + Acetoacetyl-CoA (R01357, EC 6.2.1.16). Catalysed by acetoacetyl-CoA synthetase: aacs (109637163).
* Cholesterol <=> Cholesterol sulfate. Cholesterol + Sulfate <=> Cholesterol sulfate + H2O (R08941, EC 3.1.6.2). Catalysed by steryl-sulfatase: sts (109640051).
* Cholesterol <=> 7-Dehydrocholesterol. Cholesterol + Oxygen + NADH + H+ <=> 7-Dehydrocholesterol + NAD+ + 2 H2O (R11007, EC 1.14.19.21). Catalysed by cholesterol 7-desaturase: 109640312.
* Cholesterol <=> 7-Dehydrocholesterol. Cholesterol + Oxygen + NADPH + H+ <=> 7-Dehydrocholesterol + NADP+ + 2 H2O (R11008, EC 1.14.19.21). Catalysed by cholesterol 7-desaturase: 109640312.
* 3alpha,7alpha-Dihydroxy-5beta-cholestane <=> 3alpha,7alpha,12alpha-Trihydroxy-5beta-cholestane. 3alpha,7alpha-Dihydroxy-5beta-cholestane + [Reduced NADPH---hemoprotein reductase] + Oxygen <=> 3alpha,7alpha,12alpha-Trihydroxy-5beta-cholestane + [Oxidized NADPH---hemoprotein reductase] + H2O (R07204, EC 1.14.14.139). Catalysed by sterol 12-alpha-hydroxylase: 109625444, 109637167, 109638123.
* Episterol <=> 5,7,24(28)-Ergostatrienol. Episterol + 2 Ferrocytochrome b5 + Oxygen + 2 H+ <=> 5,7,24(28)-Ergostatrienol + 2 Ferricytochrome b5 + 2 H2O (R07505). Catalysed by Delta7-sterol 5-desaturase: 109624686, sc5d.
* 24-Methylenecholesterol <=> 24-epi-Campesterol. 24-Methylenecholesterol + NADPH + H+ <=> 24-epi-Campesterol + NADP+ (R11096, EC 1.3.1.-). Catalysed by Delta24-sterol reductase: dhcr24.
* Carnosine <=> beta-Alanyl-N(pi)-methyl-L-histidine. S-Adenosyl-L-methionine + Carnosine <=> S-Adenosyl-L-homocysteine + beta-Alanyl-N(pi)-methyl-L-histidine (R02144, EC 2.1.1.22). Catalysed by carnosine N-methyltransferase: carnmt1 (109633605).
* beta-Alanine <=> Carnosine. Carnosine + H2O <=> beta-Alanine + L-Histidine (R01166, EC 3.4.13.18). Catalysed by cytosolic nonspecific dipeptidase: 109638787, 109638844.
* 3-Oxopropanoate <=> beta-Alanine. beta-Alanine + 2-Oxoglutarate <=> 3-Oxopropanoate + L-Glutamate (R00908, EC 2.6.1.19). Catalysed by 4-aminobutyrate aminotransferase / (S)-3-amino-2-methylpropionate transaminase: abat.
* Propanoyl-CoA <=> (S)-Methylmalonyl-CoA. (S)-Methylmalonyl-CoA <=> Propanoyl-CoA + CO2 (R00923, EC 4.1.1.-). Catalysed by ethylmalonyl-CoA/methylmalonyl-CoA decarboxylase: echdc1 (109632074).
* Methylmalonate <=> (R)-Methylmalonyl-CoA. Methylmalonate + CoA + ATP <=> (R)-Methylmalonyl-CoA + AMP + Diphosphate (R03383, EC 6.2.1.-). Catalysed by malonyl-CoA/methylmalonyl-CoA synthetase: acsf3 (109624726).
* Propanoyl-CoA <=> 2-Methylacetoacetyl-CoA. Propanoyl-CoA + Acetyl-CoA <=> CoA + 2-Methylacetoacetyl-CoA (R00927, EC 2.3.1.16). Catalysed by acetyl-CoA acyltransferase 2: acaa2; acetyl-CoA acyltransferase: hadhb.
* Propanoyl-CoA <=> Enzyme N6-(S-propyldihydrolipoyl)lysine. Propanoyl-CoA + Enzyme N6-(dihydrolipoyl)lysine <=> CoA + Enzyme N6-(S-propyldihydrolipoyl)lysine (R10998, EC 2.3.1.168). Catalysed by 2-oxoisovalerate dehydrogenase E2 component (dihydrolipoyl transacylase): dbt.
* 2,5-Dichloro-4-oxohex-2-enedioate <=> 2,5-Dichloro-carboxymethylenebut-2-en-4-olide. 2,5-Dichloro-carboxymethylenebut-2-en-4-olide + H2O <=> 2,5-Dichloro-4-oxohex-2-enedioate (R06835, EC 3.1.1.45). Catalysed by carboxymethylenebutenolidase: cmbl (109629725).
* L-Glutamate <=> L-Glutamine. L-Glutamine + H2O <=> L-Glutamate + Ammonia (R00256, EC 3.5.1.2, 6.3.5.5). Catalysed by glutaminase: gls2 (109635243), gls2b (109635346), glsb (109637379); carbamoyl-phosphate synthase / aspartate carbamoyltransferase / dihydroorotase: cad.
* 2-Oxoglutaramate <=> 2-Oxoglutarate. 2-Oxoglutaramate + H2O <=> 2-Oxoglutarate + Ammonia (R00269, EC 3.5.1.3). Catalysed by omega-amidase: nit2 (109625644).
* L-Glutamate <=> (S)-1-Pyrroline-5-carboxylate. (S)-1-Pyrroline-5-carboxylate + NAD+ + 2 H2O <=> L-Glutamate + NADH + H+ (R00707, EC 1.2.1.88). Catalysed by 1-pyrroline-5-carboxylate dehydrogenase: aldh4a1.
* 2-Oxoglutarate <=> L-Glutamate. L-Glutamate + NAD+ + H2O <=> 2-Oxoglutarate + Ammonia + NADH + H+ (R00243, EC 1.4.1.3). Catalysed by glutamate dehydrogenase (NAD(P)+): glud1b, glud1a.
* Glycine + 2-Oxoglutarate <=> Glyoxylate + L-Glutamate. Glycine + H2O + Oxygen <=> Glyoxylate + Ammonia + Hydrogen peroxide (R00366, EC 1.4.3.3). Catalysed by D-amino-acid oxidase: dao (109638130).
* Glyoxylate <=> Glycolate. Glycolate + NADP+ <=> Glyoxylate + NADPH + H+ (R00465, EC 1.1.1.79). Catalysed by glyoxylate/hydroxypyruvate reductase: 109625181, grhprb.
* Glyoxylate <=> (4R)-4-Hydroxy-2-oxoglutarate. (4R)-4-Hydroxy-2-oxoglutarate <=> Pyruvate + Glyoxylate (R00471, EC 4.1.3.16). Catalysed by 4-hydroxy-2-oxoglutarate aldolase: hoga1 (109645371).
* (4R)-4-Hydroxy-2-oxoglutarate <=> L-erythro-4-Hydroxyglutamate. L-erythro-4-Hydroxyglutamate + 2-Oxoglutarate <=> (4R)-4-Hydroxy-2-oxoglutarate + L-Glutamate (R05052, EC 2.6.1.1). Catalysed by aspartate aminotransferase, cytoplasmic: got1l1, 109640190, got1; aspartate aminotransferase, mitochondrial: got2b.
* L-erythro-4-Hydroxyglutamate <=> L-1-Pyrroline-3-hydroxy-5-carboxylate. L-1-Pyrroline-3-hydroxy-5-carboxylate + NAD+ + 2 H2O <=> L-erythro-4-Hydroxyglutamate + NADH + H+ (R04444, EC 1.2.1.88). Catalysed by 1-pyrroline-5-carboxylate dehydrogenase: aldh4a1.
* L-erythro-4-Hydroxyglutamate <=> L-1-Pyrroline-3-hydroxy-5-carboxylate. L-1-Pyrroline-3-hydroxy-5-carboxylate + NADP+ + 2 H2O <=> L-erythro-4-Hydroxyglutamate + NADPH + H+ (R04445, EC 1.2.1.88). Catalysed by 1-pyrroline-5-carboxylate dehydrogenase: aldh4a1.
* L-erythro-4-Hydroxyglutamate <=> L-4-Hydroxyglutamate semialdehyde. L-erythro-4-Hydroxyglutamate + NADH + H+ <=> L-4-Hydroxyglutamate semialdehyde + NAD+ + H2O (R05051, EC 1.2.1.88). Catalysed by 1-pyrroline-5-carboxylate dehydrogenase: aldh4a1.
* L-Serine + Glyoxylate <=> Glycine + Hydroxypyruvate. L-Serine + Pyruvate <=> Hydroxypyruvate + L-Alanine (R00585, EC 2.6.1.51). Catalysed by alanine-glyoxylate transaminase / serine-glyoxylate transaminase / serine-pyruvate transaminase: agxta, agxtb.
* Pyridoxine <=> Pyridoxine phosphate. ATP + Pyridoxine <=> ADP + Pyridoxine phosphate (R01909, EC 2.7.1.35). Catalysed by pyridoxine kinase: 109631056, pdxk (109631445).
* Pyridoxine <=> Pyridoxine phosphate. Pyridoxine + Orthophosphate <=> Pyridoxine phosphate + H2O (R01911, EC 3.1.3.74). Catalysed by pyridoxal phosphatase: pdxp (109637080); pyridoxal phosphate phosphatase PHOSPHO2: phospho2 (109624747).
* Hydroxypyruvate <=> 2-Hydroxy-3-oxopropanoate (R01394, EC 5.3.1.22). Catalysed by hydroxypyruvate isomerase: hyi (109625628).
* Glycine <=> L-2-Amino-3-oxobutanoic acid. Acetyl-CoA + Glycine <=> CoA + L-2-Amino-3-oxobutanoic acid (R00371, EC 2.3.1.29). Catalysed by glycine C-acetyltransferase: gcat (109647375).
* L-Aspartate <=> N-Acetyl-L-aspartate. Acetyl-CoA + L-Aspartate <=> CoA + N-Acetyl-L-aspartate (R00487, EC 2.3.1.17). Catalysed by aspartate N-acetyltransferase: 109627415, aspnat (109642466), 109645502.
* L-Aspartate <=> N-Acetyl-L-aspartate. N-Acetyl-L-aspartate + H2O <=> Acetate + L-Aspartate (R00488, EC 3.5.1.15). Catalysed by aspartoacylase: aspa (109644965).
* D-Aspartate <=> Oxaloacetate. D-Aspartate + H2O + Oxygen <=> Oxaloacetate + Ammonia + Hydrogen peroxide (R00359, EC 1.4.3.1). Catalysed by D-aspartate oxidase: ddo (109636439).
* Acetate <=> Acetyl adenylate. ATP + Acetate <=> Diphosphate + Acetyl adenylate (R00316, EC 6.2.1.1). Catalysed by acetyl-CoA synthetase: 109635727, 109636181, acss2l.
* Acetyl adenylate <=> Acetyl-CoA. Acetyl adenylate + CoA <=> AMP + Acetyl-CoA (R00236, EC 6.2.1.1). Catalysed by acetyl-CoA synthetase: 109635727, 109636181, acss2l.
* Acetaldehyde <=> Acetate. Acetaldehyde + NAD+ + H2O <=> Acetate + NADH + H+ (R00710, EC 1.2.1.3). Catalysed by aldehyde dehydrogenase (NAD+): aldh2, aldh3a2b, 109640111, 109640120, aldh16a1; aldehyde dehydrogenase family 9 member A1: aldh9a1a.1, aldh9a1b; aldehyde dehydrogenase family 7 member A1: aldh7a1.
* Acetaldehyde <=> Acetate. Acetaldehyde + NADP+ + H2O <=> Acetate + NADPH + H+ (R00711, EC 1.2.1.5). Catalysed by aldehyde dehydrogenase (NAD(P)+): aldh3b4, 109641949, aldh3b1.
* Pyruvate <=> (R)-Lactate. (R)-Lactate + 2 Ferricytochrome c <=> Pyruvate + 2 Ferrocytochrome c + 2 H+ (R00197, EC 1.1.2.4). Catalysed by D-lactate dehydrogenase (cytochrome): ldhd (109646285).
* Acetyl phosphate <=> Acetate. Acetyl phosphate + H2O <=> Acetate + Orthophosphate (R00317, EC 3.6.1.7). Catalysed by acylphosphatase: acyp1 (109628117).
* Pyruvate <=> Acetyl-CoA. Pyruvate + CoA + NAD+ <=> Acetyl-CoA + CO2 + NADH + H+ (R00209, EC 1.2.1.104). Catalysed by pyruvate dehydrogenase E1 component subunit alpha: pdha1a (109628595), pdha1b (109642377); pyruvate dehydrogenase E1 component subunit beta: pdhb (109635406); dihydrolipoyl dehydrogenase: dldh; pyruvate dehydrogenase E2 component (dihydrolipoyllysine-residue acetyltransferase): dlat (109628829).
* Pyruvate <=> (S)-Lactate. (S)-Lactate + NAD+ <=> Pyruvate + NADH + H+ (R00703, EC 1.1.1.27). Catalysed by L-lactate dehydrogenase: ldhba (109637462), ldha (109638975), ldhbb (109647761).
* Pyruvate <=> L-Cysteine. L-Cysteine + H2O <=> Hydrogen sulfide + Pyruvate + Ammonia (R00782, EC 4.4.1.1, 4.4.1.13). Catalysed by kynurenine---oxoglutarate transaminase / cysteine-S-conjugate beta-lyase / glutamine---phenylpyruvate transaminase: kyat3, kyat1; cystathionine gamma-lyase: cth.
* L-Cystine <=> Thiocysteine. L-Cystine + H2O <=> Pyruvate + Ammonia + Thiocysteine (R02408, EC 4.4.1.1, 4.4.1.13). Catalysed by kynurenine---oxoglutarate transaminase / cysteine-S-conjugate beta-lyase / glutamine---phenylpyruvate transaminase: kyat3, kyat1; cystathionine gamma-lyase: cth.
* L-Cysteate <=> 3-Sulfopyruvate. L-Cysteate + 2-Oxoglutarate <=> 3-Sulfopyruvate + L-Glutamate (R02433, EC 2.6.1.1). Catalysed by aspartate aminotransferase, cytoplasmic: got1l1, 109640190, got1; aspartate aminotransferase, mitochondrial: got2b.
* Pyruvate <=> Mercaptopyruvate. Mercaptopyruvate + Thioredoxin <=> Hydrogen sulfide + Pyruvate + Thioredoxin disulfide (R03105, EC 2.8.1.2). Catalysed by thiosulfate/3-mercaptopyruvate sulfurtransferase: 109623935.
* Mercaptopyruvate <=> L-Cysteine. L-Cysteine + 2-Oxoglutarate <=> Mercaptopyruvate + L-Glutamate (R00895, EC 2.6.1.3). Catalysed by cysteine transaminase: zgc:110843 (109644662).
* 3-Sulfinylpyruvate <=> 3-Sulfino-L-alanine. 3-Sulfino-L-alanine + 2-Oxoglutarate <=> 3-Sulfinylpyruvate + L-Glutamate (R02619, EC 2.6.1.1). Catalysed by aspartate aminotransferase, cytoplasmic: got1l1, 109640190, got1; aspartate aminotransferase, mitochondrial: got2b.
* 3-Sulfino-L-alanine <=> L-Cysteine. L-Cysteine + Oxygen <=> 3-Sulfino-L-alanine (R00893, EC 1.13.11.20). Catalysed by cysteine dioxygenase: cdo1 (109636953).
* L-Cysteine + [Enzyme]-cysteine <=> [Enzyme]-S-sulfanylcysteine. [Enzyme]-cysteine + L-Cysteine <=> [Enzyme]-S-sulfanylcysteine + L-Alanine (R07460, EC 2.8.1.7). Catalysed by cysteine desulfurase: nfs1 (109642408).
* 3-Sulfino-L-alanine <=> Hypotaurine. 3-Sulfino-L-alanine <=> Hypotaurine + CO2 (R02466, EC 4.1.1.15, 4.1.1.29). Catalysed by glutamate decarboxylase: gad1, 109637556, gad2; sulfinoalanine decarboxylase / aspartate 1-decarboxylase: csad.
* Taurine <=> L-Cysteate. L-Cysteate <=> Taurine + CO2 (R01682, EC 4.1.1.15, 4.1.1.29). Catalysed by glutamate decarboxylase: gad1, 109637556, gad2; sulfinoalanine decarboxylase / aspartate 1-decarboxylase: csad.
